KBase model GCF_000026005.1: Cysteine and methionine metabolism
Organism: Ehrlichia ruminantium str. Welgevonden
5 reactions and 1 gene.
The model file names no subsystems; reactions are grouped by the subsystem or pathway that their identifiers have in BiGG, VMH, KEGG or MetaCyc, so a group may be only a fragment of its pathway.

- NH3 + Pyruvate + H+ + H2S -> H2O + L-Cysteine in the cytosol. L-Cysteine hydrogen-sulfide-lyase (deaminating; pyruvate-forming) (EC 4.1.99.1, 4.4.1.1, 4.4.1.28), no gene assigned. KEGG R00782.
- Acetyl-CoA + L-Homoserine -> CoA + O-Acetyl-L-homoserine in the cytosol. Acetyl-CoA:L-homoserine O-acetyltransferase (EC 2.3.1.31), no gene assigned. KEGG R01776.
- H2S + O-Acetyl-L-homoserine -> Acetate + Homocysteine in the cytosol. O-acetyl-L-homoserine:hydrogen sulfide S-(3-amino-3-carboxypropyl)transferase (EC 2.5.1.49, 4.2.99.10), no gene assigned. KEGG R01287.
- Homocysteine + 5-Methyltetrahydrofolate -> L-Methionine + Tetrahydrofolate in the cytosol. 5-Methyltetrahydrofolate:L-homocysteine S-methyltransferase (EC 2.1.1.13), no gene assigned. KEGG R00946.
- H2O + ATP + L-Methionine -> Phosphate + PPi + S-Adenosyl-L-methionine + H+ in the cytosol. ATP:L-methionine S-adenosyltransferase (EC 2.5.1.6), encoded by metK. KEGG R00177.